Metabolism of xenobiotics by cytochrome P450 in Gardnerella vaginalis
Subsystem of 2702.438 (emmamglass/bacterialvaginosis_interactions), a genome-scale metabolic model of Gardnerella vaginalis. It holds 20 reactions and 2 genes.
The model file names no subsystems; reactions are grouped by the subsystem or pathway that their identifiers have in BiGG, VMH, KEGG or MetaCyc, so a group may be only a fragment of its pathway.
Identifiers like gvg:HMPREF0421_20841 are KEGG genes, often of other species, which seem to stand in for this genome's matching genes.

1. Trichloroethanol:NAD+ oxidoreductase, EC 1.1.1.1
   Chloral hydrate + NADH + H+ ⇌ Trichloroethanol + H2O + NAD  (cytosol)
   Genes: gvg:HMPREF0421_20841

2. glutathione-S-transferase, EC 2.5.1.18
   2,3-Epoxyaflatoxin B1 + GSH ⇌ Aflatoxin B1exo-8,9-epoxide-GSH  (cytosol)
   Genes: abs:AZOBR_p1130155

3. 1,1-Dichloroethylene-Epoxide:Glutathione S-(Chloroepoxyethyl)Transferase [2-(S-Glutathionyl)Acetyl-Chloride-Forming], EC 2.5.1.18
   2,2-Dichlorooxirane + GSH ⇌ 2-(S-Glutathionyl)acetyl chloride + H+ + Cl-  (cytosol)
   Genes: abs:AZOBR_p1130155

4. Trichloroethene:Glutathione S-(1,2-Dichlorovinyl)Transferase, EC 2.5.1.18
   TCE + GSH ⇌ DCVG + H+ + Cl-  (cytosol)
   Genes: abs:AZOBR_p1130155

5. 2-(S-Glutathionyl)Acetyl-Chloride:Glutathione 2-(S-Glutathionyl)Acetyltransferase, EC 2.5.1.18
   GSH + 2-(S-Glutathionyl)acetyl chloride ⇌ 2-(S-Glutathionyl)acetyl glutathione + H+ + Cl-  (cytosol)
   Genes: abs:AZOBR_p1130155

6. Chloroacetyl-Chloride:Glutathione S-Chloroacetyltransferase, EC 2.5.1.18
   Chloroacetyl chloride + GSH ⇌ S-(2-Chloroacetyl)glutathione + H+ + Cl-  (cytosol)
   Genes: abs:AZOBR_p1130155

7. 1-Nitro-5-Hydroxy-6-Glutathionyl-5,6-Dihydronaphthalene Glutathione-Lyase (Epoxide-Forming), EC 2.5.1.18
   1-Nitronaphthalene-5,6-oxide + GSH ⇌ 1-Nitro-5-hydroxy-6-glutathionyl-5,6-dihydronaphthalene  (cytosol)
   Genes: abs:AZOBR_p1130155

8. 1-Nitro-7-Hydroxy-8-Glutathionyl-7,8-Dihydronaphthalene Glutathione-Lyase (Epoxide-Forming), EC 2.5.1.18
   1-Nitronaphthalene-7,8-oxide + GSH ⇌ 1-Nitro-7-hydroxy-8-glutathionyl-7,8-dihydronaphthalene  (cytosol)
   Genes: abs:AZOBR_p1130155

9. 2,3-Dihydro-2-S-Glutathionyl-3-Hydroxy Bromobenzene Glutathione-Lyase (Epoxide-Forming), EC 2.5.1.18
   Bromobenzene-2,3-oxide + GSH ⇌ 2,3-Dihydro-2-S-glutathionyl-3-hydroxy bromobenzene  (cytosol)
   Genes: abs:AZOBR_p1130155

10. 7,8-dihydro-7-hydroxy-8-S-glutathionyl-benzo[a]pyrene hydrolase, EC 2.5.1.18
   Benzo[a]pyrene-cis-7,8-dihydrodiol + GSH ⇌ 7,8-Dihydro-7-hydroxy-8-S-glutathionyl-benzo[a]pyrene + H2O  (cytosol)
   Genes: abs:AZOBR_p1130155

11. (1S)-Hydroxy-(2S)-Glutathionyl-1,2-Dihydronaphthalene Glutathione-Lyase (Epoxide-Forming), EC 2.5.1.18
   (1S,2R)-Naphthalene epoxide + GSH ⇌ (1S)-Hydroxy-(2S)-glutathionyl-1,2-dihydronaphthalene  (cytosol)
   Genes: abs:AZOBR_p1130155

12. S-(2,2-Dichloro-1-Hydroxy)Ethyl-Glutathione 2,2-Dichloroacetaldehyde-Lyase (Glutathione-Forming), EC 2.5.1.18
   2,2-Dichloroacetaldehyde + GSH ⇌ S-(2,2-Dichloro-1-hydroxy)ethyl glutathione  (cytosol)
   Genes: abs:AZOBR_p1130155

13. 4,5-Dihydro-4-Hydroxy-5-S-Glutathionyl-Benzo[A]Pyrene Glutathione-Lyase (Epoxide-Forming), EC 2.5.1.18
   Benzo[a]pyrene-4,5-oxide + GSH ⇌ 4,5-Dihydro-4-hydroxy-5-S-glutathionyl-benzo[a]pyrene  (cytosol)
   Genes: abs:AZOBR_p1130155

14. 2-Bromoacetaldehyde:Glutathione S-(Formylmethyl)Transferase, EC 2.5.1.18
   2-Bromoacetaldehyde + GSH ⇌ HBr + S-(Formylmethyl)glutathione + H+  (cytosol)
   Genes: abs:AZOBR_p1130155

15. 1,2-Dibromoethane:Glutathione Ethylenetransferase, EC 2.5.1.18
   1,2-Dibromoethane + GSH ⇌ Glutathione episulfonium ion + H+ + 2 HBr  (cytosol)
   Genes: abs:AZOBR_p1130155

16. (1R)-Glutathionyl-(2R)-Hydroxy-1,2-Dihydronaphthalene Glutathione-Lyase (Epoxide-Forming), EC 2.5.1.18
   GSH + (1S,2R)-Naphthalene epoxide ⇌ (1R)-Glutathionyl-(2R)-hydroxy-1,2-dihydronaphthalene  (cytosol)
   Genes: abs:AZOBR_p1130155

17. 3,4-Dihydro-3-Hydroxy-4-S-Glutathionyl Bromobenzene Glutathione-Lyase (Epoxide-Forming), EC 2.5.1.18
   Bromobenzene-3,4-oxide + GSH ⇌ 3,4-Dihydro-3-hydroxy-4-S-glutathionyl bromobenzene  (cytosol)
   Genes: abs:AZOBR_p1130155

18. 1-Nitro-5-Glutathionyl-6-Hydroxy-5,6-Dihydronaphthalene Glutathione-Lyase (Epoxide-Forming), EC 2.5.1.18
   GSH + 1-Nitronaphthalene-5,6-oxide ⇌ 1-Nitro-5-glutathionyl-6-hydroxy-5,6-dihydronaphthalene  (cytosol)
   Genes: abs:AZOBR_p1130155

19. (1R)-Hydroxy-(2R)-Glutathionyl-1,2-Dihydronaphthalene Glutathione-Lyase (Epoxide-Forming), EC 2.5.1.18
   (1R,2S)-Naphthalene epoxide + GSH ⇌ (1R)-Hydroxy-(2R)-glutathionyl-1,2-dihydronaphthalene  (cytosol)
   Genes: abs:AZOBR_p1130155

20. 1-Nitro-7-Glutathionyl-8-Hydroxy-7,8-Dihydronaphthalene Glutathione-Lyase (Epoxide-Forming), EC 2.5.1.18
   GSH + 1-Nitronaphthalene-7,8-oxide ⇌ 1-Nitro-7-glutathionyl-8-hydroxy-7,8-dihydronaphthalene  (cytosol)
   Genes: abs:AZOBR_p1130155

Genes: gvg:HMPREF0421_20841, abs:AZOBR_p1130155